Ribosome biogenesis in eukaryotes - Glutamicibacter sp. M10
KEGG pathway glm03008
Organism: Glutamicibacter sp. M10 (Prokaryotes > Bacteria > Actinomycetota > Glutamicibacter)
Genes are placed on KEGG's reference pathway by orthology. The organism may not use every step.
Only part of this genome's gene assignments is listed here.
Class: Genetic Information Processing > Translation

Ribosomes are the cellular factories responsible for making proteins. In eukaryotes, ribosome biogenesis involves the production and correct assembly of four rRNAs and about 80 ribosomal proteins. It requires hundreds of factors not present in the mature particle. In the absence of these proteins, ribosome biogenesis is stalled and cell growth is terminated even under optimal growth conditions. The primary pre-rRNA transcript is assembled into the 90S pre-ribosome, which contains both 40S and 60S assembly factors. Within this complex, the pre-rRNA is cleaved. pre-60S ribosomes are subjected to several sequential processing steps in the nucleoplasm involving numerous assembly intermediates before it is exported to the cytoplasm and matured into the 60S ribosomal subunit. The pre-40S ribosome is matured to the small ribosomal subunit in the cytoplasm by cleavage.

## Genes
rnc (N6V40_12680): ribonuclease III [K03685; EC 3.1.26.3]
N6V40_07400: serine/threonine protein kinase [K07178; EC 2.7.11.1]
orn (N6V40_12195): oligoribonuclease [K13288; EC 3.1.-.-]
